Generated by homology with MetaCyc database (JunGeng/Microbiota-D3): molybdenum cofactor biosynthesis
Organism: Blautia obeum ATCC 29174
5 reactions and 5 genes.

- L-cysteine + -Cys- -> L-alanine + C15812 in the system. cysteine desulfurase;L-cysteine:[protein cysteine] sulfurtransferase, encoded by NQ503_RS12085 or nifS. Rhea 17458; KEGG R07460.
- ATP + molybdopterin + H+ -> molybdopterin adenine dinucleotide + diphosphate in the system. molybdopterin adenylyltransferase (EC 2.7.7.75), encoded by NQ503_RS01640. Rhea 31332.
- molybdate + molybdopterin adenine dinucleotide + H+ -> AMP + MoO2-molybdopterin cofactor + H2O in the system. molybdopterin molybdotransferase (EC 2.10.1.1), encoded by NQ503_RS01640. Rhea 35048; KEGG R09735.
- A(H2) + GTP + S-Adenosyl-L-methionine -> an oxidized electron carrier + 5'-deoxyadenosine + (8S)-3',8-cyclo-7,8-dihydroguanosine 5'-triphosphate + L-methionine + H+ in the system. GTP 3',8'-cyclase (EC 4.1.99.22), encoded by moaA. Rhea 26378; KEGG R09394.
- (8S)-3',8-cyclo-7,8-dihydroguanosine 5'-triphosphate -> diphosphate + cyclic pyranopterin phosphate in the system. cyclic pyranopterin monophosphate synthase (EC 4.6.1.17), encoded by moaC. Rhea 49581.